iCBI665 (TrinhLab/ctherm-gem): Aminosugar metabolism
Organism: an organism or community that the file does not name
4 reactions and 8 genes.
The model file names no subsystems; reactions are grouped by the subsystem or pathway that their identifiers have in BiGG, VMH, KEGG or MetaCyc, so a group may be only a fragment of its pathway.

1. UDP N acetyl D glucosamine 2 epimerase (UAG2EMA_c0), EC 3.2.1.183, 5.1.3.14, 5.1.3.7
   H2O + UDP-N-acetylglucosamine → UDP + N-Acetyl-D-mannosamine  (cytosol_0)
   Genes: CLO1313_RS00970_CDS_1 or CLO1313_RS01165_CDS_1

2. UDP N acetyl D glucosamine 4 epimerase (UAG4Ei_c0), EC 5.1.3.2, 5.1.3.7
   UDP-N-acetylglucosamine → UDP-N-acetyl-D-galactosamine  (cytosol_0)
   Genes: CLO1313_RS14705_CDS_1 or CLO1313_RS01190_CDS_1 or CLO1313_RS10370_CDS_1

3. CTP N acetylneuraminate cytidylyltransferase (ACNMCT_c0), EC 2.7.7.43
   CTP + Neu5Ac → PPi + H+ + CMP-N-acetylneuraminate  (cytosol_0)
   Genes: CLO1313_RS01160_CDS_1

4. phosphoenolpyruvate N acetyl D mannosamine 6 phosphate C 1 carboxyvinyltransferase phosphate hydrolysing 2 carboxy 2 oxoethyl forming (ACNAM9PL_c0), EC 2.5.1.57
   H2O + Phosphoenolpyruvate + H+ + N-Acetylmannosamine 6-phosphate → Phosphate + N-Acetylneuraminate 9-phosphate  (cytosol_0)
   Genes: CLO1313_RS14750_CDS_1 or CLO1313_RS01170_CDS_1

Genes: CLO1313_RS00970_CDS_1, CLO1313_RS01165_CDS_1, CLO1313_RS14705_CDS_1, CLO1313_RS01190_CDS_1, CLO1313_RS10370_CDS_1, CLO1313_RS01160_CDS_1, CLO1313_RS14750_CDS_1, CLO1313_RS01170_CDS_1